Pathway: Propanoate metabolism - Leptolyngbya sp. PCC 7376
KEGG pathway lep00640
Organism: Leptolyngbya sp. PCC 7376 (Prokaryotes > Bacteria > Cyanobacteriota > Picosynechococcus)
The steps and any description are KEGG's general ones. This genome's genes are matched to them by orthology.
Class: Metabolism > Carbohydrate metabolism

[Reactions]
- (Z)-But-2-ene-1,2,3-tricarboxylate <=> (2S,3R)-3-Hydroxybutane-1,2,3-tricarboxylate. (2S,3R)-3-Hydroxybutane-1,2,3-tricarboxylate <=> (Z)-But-2-ene-1,2,3-tricarboxylate + H2O (R04425, EC 4.2.1.99). Catalysed by aconitate hydratase 2 / 2-methylisocitrate dehydratase: Lepto7376_1391.
- Propanoyl-CoA <=> Propionyladenylate. Propionyladenylate + CoA <=> AMP + Propanoyl-CoA (R00926, EC 6.2.1.1). Catalysed by acetyl-CoA synthetase: Lepto7376_1341.
- Propionyladenylate <=> Propanoate. ATP + Propanoate <=> Diphosphate + Propionyladenylate (R01354, EC 6.2.1.1). Catalysed by acetyl-CoA synthetase: Lepto7376_1341.
- 2-Oxobutanoate <=> Propanoyl-CoA. 2-Oxobutanoate + CoA <=> Propanoyl-CoA + Formate (R06987, EC 2.3.1.54). Catalysed by formate C-acetyltransferase: Lepto7376_0364.
- Enzyme N6-(dihydrolipoyl)lysine => Enzyme N6-(lipoyl)lysine. Enzyme N6-(dihydrolipoyl)lysine + NAD+ <=> Enzyme N6-(lipoyl)lysine + NADH + H+ (R07618, EC 1.8.1.4). Catalysed by dihydrolipoyl dehydrogenase: Lepto7376_3154.
- Propenoyl-CoA => Propanoyl-CoA. Propanoyl-CoA + NADP+ <=> Propenoyl-CoA + NADPH + H+ (R00919, EC 1.3.1.-). Catalysed by acrylyl-CoA reductase (NADPH): Lepto7376_0215.
- Acetyl-CoA => Malonyl-CoA. ATP + Acetyl-CoA + HCO3- <=> ADP + Orthophosphate + Malonyl-CoA (R00742, EC 6.4.1.2). Catalysed by acetyl-CoA carboxylase, biotin carboxylase subunit: Lepto7376_2736; acetyl-CoA carboxylase carboxyl transferase subunit alpha: Lepto7376_3961; acetyl-CoA carboxylase carboxyl transferase subunit beta: Lepto7376_1015; acetyl-CoA carboxylase biotin carboxyl carrier protein: Lepto7376_0334.
- Succinate <=> Succinyl-CoA. ATP + Succinate + CoA <=> ADP + Orthophosphate + Succinyl-CoA (R00405, EC 6.2.1.5). Catalysed by succinyl-CoA synthetase alpha subunit: Lepto7376_1269; succinyl-CoA synthetase beta subunit: Lepto7376_1270.
- 2-Hydroxybutanoic acid <=> 2-Oxobutanoate. 2-Hydroxybutanoic acid + NAD+ <=> 2-Oxobutanoate + NADH + H+ (R01000, EC 1.1.1.27). Catalysed by L-lactate dehydrogenase: Lepto7376_2691.
